Galactose metabolism in Acinetobacter lwoffii CIP 70 31
Subsystem of AGORA2 Acinetobacter lwoffii CIP 70 31, a genome-scale metabolic model of Acinetobacter lwoffii CIP 70 31, version 2.01. It holds 4 reactions and 10 genes.

- 2-Dehydro-3-deoxy-D-galactonate 6-phosphate <-> Glyceraldehyde 3-phosphate + Pyruvate in the cytosol. 2-dehydro-3-deoxy-6-phosphogalactonate aldolase (EC 4.1.2.21), encoded by F924_RS07645 or folB.
- D-Glucose 1-phosphate + H+ + UTP <-> Diphosphate + UDPglucose in the cytosol. UTP-Glucose-1-Phosphate Uridylyltransferase (EC 2.7.7.9), encoded by WP_005105045.1 or F924_RS15985.
- UDPglucose <-> UDP-D-galactose(2-) in the cytosol. UDPglucose 4-Epimerase (EC 5.1.3.2), encoded by F924_RS02550 or F924_RS16000 or F924_RS15920 or F924_RS15005 or PYW33_RS07870.
- 1,4-Lactone + H2O <-> 4-Hydroxyacid + H+ in the cytosol. 1,4-Lactone hydroxyacylhydrolase, encoded by WP_005103977.1.